Path2Models BMID000000140784: Folate biosynthesis
Organism: Bacillus clausii (strain KSM-K16)
29 reactions and 31 genes.
The model assigns no subsystems; reactions are grouped by the KEGG pathway of their KEGG reaction, so a group may be only a fragment of its pathway. Arrows are two-way because the pipeline did not curate directions.

1. dihydrofolate:NAD+ oxidoreductase, EC 1.5.1.3
   H(+) + NADH(2-) + folate ⇌ dihydrofolate(2-) + NAD(+)  (intracellular)
   Genes: ABC2954

2. 5,6,7,8-tetrahydrofolate:NAD+ oxidoreductase, EC 1.5.1.3
   H(+) + NADH(2-) + dihydrofolate(2-) ⇌ (6S)-5,6,7,8-tetrahydrofolate + NAD(+)  (intracellular)
   Genes: ABC2954

3. 5,6,7,8-tetrahydrofolate:NAD+ oxidoreductase, EC 1.5.1.3
   2 H(+) + 2 NADH(2-) + folate ⇌ (6S)-5,6,7,8-tetrahydrofolate + 2 NAD(+)  (intracellular)
   Genes: ABC2954

4. 5,6,7,8-tetrahydrofolate:NADP+ oxidoreductase, EC 1.5.1.3
   H(+) + dihydrofolate(2-) + NADPH ⇌ NADP(+) + (6S)-5,6,7,8-tetrahydrofolate  (intracellular)
   Genes: ABC2954 or MetaCyc_GHMP_3036_MONOMER

5. dihydrofolate:NADP+ oxidoreductase, EC 1.5.1.3
   H(+) + NADPH + folate ⇌ dihydrofolate(2-) + NADP(+)  (intracellular)
   Genes: ABC2954

6. 7,8-dihydropteroate:L-glutamate ligase (ADP-forming), EC 6.3.2.12, 6.3.2.17
   H(+) + dihydrofolate(2-) + ADP + phosphate ⇌ ATP + L-glutamate + 7,8-dihydropteroate  (intracellular)
   Genes: ABC2620

7. 2-amino-4-hydroxy-6-hydroxymethyl-7,8-dihydropteridine-diphosphate:4-aminobenzoate 2-amino-4-hydroxydihydropteridine-6-methenyltransferase, EC 2.5.1.15
   2-Amino-4-hydroxy-6-hydroxymethyl-7,8-dihydropteridine diphosphate + 4-aminobenzoate ⇌ diphosphate(3-) + 7,8-dihydropteroate  (intracellular)
   Genes: ABC0113 or MetaCyc_GHMP_120_MONOMER

8. 2-amino-4-hydroxy-6-hydroxymethyl-7,8-dihydropteridine:4-aminobenzoate 2-amino-4-hydroxydihydropteridine-6-methenyltransferase, EC 2.5.1.15
   H2O + 7,8-dihydropteroate ⇌ 4-aminobenzoate + 2-amino-6-(hydroxymethyl)-7,8-dihydropteridin-4-ol  (intracellular)
   Genes: ABC0113

9. ATP:2-amino-4-hydroxy-6-hydroxymethyl-7,8-dihydropteridine 6'-pyrophosphotransferase, EC 2.7.6.3
   H(+) + 2-Amino-4-hydroxy-6-hydroxymethyl-7,8-dihydropteridine diphosphate + AMP ⇌ ATP + 2-amino-6-(hydroxymethyl)-7,8-dihydropteridin-4-ol  (intracellular)
   Genes: ABC0115 or MetaCyc_GHMP_122_MONOMER

10. 2-amino-4-hydroxy-6-(D-erythro-1,2,3-trihydroxypropyl)-7,8-dihydropteridine glycolaldehyde-lyase, EC 4.1.2.25
   7,8-dihydroneopterin ⇌ glycolaldehyde + 2-amino-6-(hydroxymethyl)-7,8-dihydropteridin-4-ol  (intracellular)
   Genes: ABC0114 or MetaCyc_GHMP_121_MONOMER

11. 4-amino-4-deoxychorismate pyruvate-lyase, EC 4.1.3.38
   H(+) + pyruvate + 4-aminobenzoate ⇌ 4-amino-4-deoxychorismate(1-)  (intracellular)
   Genes: ABC0112 or MetaCyc_GHMP_119_MONOMER

12. chorismate:L-glutamine aminotransferase, EC 2.6.1.85
   chorismate(2-) + L-glutamine zwitterion ⇌ 4-amino-4-deoxychorismate(1-) + L-glutamate  (intracellular)
   Genes: ABC0110 or ABC0111 or MetaCyc_GHMP_485_MONOMER or MetaCyc_GHMP_2673_MONOMER or MetaCyc_GHMP_3726_MONOMER or MetaCyc_GHMP_117_MONOMER or MetaCyc_GHMP_118_MONOMER

13. Tetrahydrofolyl-[Glu](n):L-glutamate gamma-ligase (ADP-forming), EC 6.3.2.17
   Tetrahydrofolyl-[Glu](n) + ATP + L-glutamate ⇌ Tetrahydrofolyl-[Glu](n) + ADP + phosphate  (intracellular)
   Genes: ABC2620

14. Tetrahydrofolate:L-glutamate gamma-ligase (ADP-forming), EC 6.3.2.17
   ATP + (6S)-5,6,7,8-tetrahydrofolate + L-glutamate ⇌ a tetrahydrofolate-glutamate + ADP + phosphate  (intracellular)
   Genes: ABC2620

15. GTP 8,9-lyase (cyclic pyranopterin monophosphate-forming), EC 4.1.99.18
   H2O + GTP ⇌ diphosphate(3-) + cyclic pyranopterin monophosphate hydrate  (intracellular)
   Genes: ABC0891 or ABC0894

16. R09395
   cyclic pyranopterin monophosphate hydrate + 2 a sulfur acceptor ⇌ Molybdopterin  (intracellular)
   Genes: ABC0897 or ABC0898

17. R04638, EC 3.6.1.-, 3.6.1.n4
   H2O + 7,8-dihydroneopterin 3'-triphosphate(4-) ⇌ H(+) + diphosphate(3-) + 7,8-dihydroneopterin 3'-phosphate(2-)  (intracellular)

18. R04621, EC 3.6.1.-
   phosphate + 7,8-dihydroneopterin ⇌ 7,8-dihydroneopterin 3'-phosphate(2-) + H2O  (intracellular)

19. 5,6,7,8-tetrahydrofolate:NADP+ oxidoreductase, EC 1.5.1.3
   2 H(+) + 2 NADPH + folate ⇌ 2 NADP(+) + (6S)-5,6,7,8-tetrahydrofolate  (intracellular)
   Genes: ABC2954

20. 7-aminomethyl-7-carbaguanine:NADP+ oxidoreductase, EC 1.7.1.13
   3 H(+) + 7-cyano-7-deazaguanine + 2 NADPH ⇌ 7-ammoniomethyl-7-deazaguanine + 2 NADP(+)  (intracellular)
   Genes: ABC2126 or MetaCyc_GHMP_2194_MONOMER

21. GTP 8,9-hydrolase, EC 3.5.4.16
   H(+) + H2O + GTP ⇌ Formamidopyrimidine nucleoside triphosphate  (intracellular)
   Genes: ABC1883

22. formamidopyrimidine nucleoside triphosphate amidohydrolase, EC 3.5.4.16
   H2O + Formamidopyrimidine nucleoside triphosphate ⇌ 2 H(+) + formate + triaminopyrimidine triphosphate  (intracellular)
   Genes: ABC1883

23. 2,5-Diaminopyrimidine nucleoside triphosphate mutase, EC 3.5.4.16
   H(+) + triaminopyrimidine triphosphate ⇌ 2,5-Diamino-6-(5'-triphosphoryl-3',4'-trihydroxy-2'-oxopentyl)- amino-4-oxopyrimidine  (intracellular)
   Genes: ABC1883

24. 2-Amino-4-hydroxy-6-(erythro-1,2,3-trihydroxypropyl) dihydropteridine triphosphate hydrolase, EC 3.5.4.16
   H(+) + H2O + 7,8-dihydroneopterin 3'-triphosphate(4-) ⇌ 2,5-Diamino-6-(5'-triphosphoryl-3',4'-trihydroxy-2'-oxopentyl)- amino-4-oxopyrimidine  (intracellular)
   Genes: ABC1883

25. 7-carboxy-7-carbaguanine:ammonia ligase (ADP-forming), EC 6.3.4.20
   H(+) + H2O + 7-cyano-7-deazaguanine + ADP + phosphate ⇌ NH4(+) + ATP + 7-carboxy-7-deazaguanine  (intracellular)
   Genes: ABC2129

26. 6-carboxy-5,6,7,8-tetrahydropterin ammonia-lyase, EC 4.3.99.3
   H(+) + 6-carboxy-5,6,7,8-tetrahydropterin ⇌ NH4(+) + 7-carboxy-7-deazaguanine  (intracellular)
   Genes: ABC2127

27. 2-Amino-4-hydroxy-6-(erythro-1,2,3-trihydroxypropyl) dihydropteridine triphosphate phosphohydrolase (alkaline optimum), EC 3.1.3.1
   3 H2O + 7,8-dihydroneopterin 3'-triphosphate(4-) ⇌ 2 H(+) + 3 phosphate + 7,8-dihydroneopterin  (intracellular)
   Genes: ABC0731 or ABC3952

28. 2-amino-4-hydroxy-6-(erythro-1,2,3-trihydroxypropyl) dihydropteridine triphosphate lyase, EC 4.2.3.12
   H(+) + triphosphate(4-) + 6-pyruvoyl-5,6,7,8-tetrahydropterin ⇌ H(+) + 7,8-dihydroneopterin 3'-triphosphate(4-)  (intracellular)
   Genes: ABC2128 or MetaCyc_GHMP_2196_MONOMER

29. 7,8-dihydroneopterin 3'-triphosphate acetaldehyde-lyase (6-carboxy-5,6,7,8-tetrahydropterin and triphosphate-forming), EC 4.1.2.50
   H(+) + H2O + 7,8-dihydroneopterin 3'-triphosphate(4-) ⇌ 2 H(+) + 6-carboxy-5,6,7,8-tetrahydropterin + triphosphate(4-) + acetaldehyde  (intracellular)
   Genes: ABC2128

Genes: ABC2954, MetaCyc_GHMP_3036_MONOMER, ABC0110, ABC0111, MetaCyc_GHMP_485_MONOMER, MetaCyc_GHMP_2673_MONOMER, MetaCyc_GHMP_3726_MONOMER, MetaCyc_GHMP_117_MONOMER, MetaCyc_GHMP_118_MONOMER, ABC0112, MetaCyc_GHMP_119_MONOMER, ABC2620, ABC0113, MetaCyc_GHMP_120_MONOMER, ABC0115, MetaCyc_GHMP_122_MONOMER, ABC0114, MetaCyc_GHMP_121_MONOMER, ABC1883, ABC0731, ABC3952, ABC2128, MetaCyc_GHMP_2196_MONOMER, ABC0891, ABC0894, ABC0897, ABC0898, ABC2127, ABC2129, ABC2126, MetaCyc_GHMP_2194_MONOMER